Transport, Inner Membrane in Clostridium botulinum B str Eklund 17B NRP
Subsystem of EMBL GEMs Clostridium botulinum B str Eklund 17B NRP, a genome-scale metabolic model of Clostridium botulinum B str Eklund 17B NRP. It holds 91 reactions and 40 genes.
The model file names no subsystems; reactions are grouped by the subsystem or pathway that their identifiers have in BiGG, VMH, KEGG or MetaCyc, so a group may be only a fragment of its pathway.

1. 1,2 diacylglycerol transport via flipping (periplasm to cytoplasm, n-C12:0) (12DGR120tipp)
   1,2-Diacyl-sn-glycerol (didodecanoyl, n-C12:0) [periplasm] => 1,2-Diacyl-sn-glycerol (didodecanoyl, n-C12:0) [cytosol]

2. 1,2 diacylglycerol transport via flipping (periplasm to cytoplasm, n-C14:0) (12DGR140tipp)
   1,2-Diacyl-sn-glycerol (ditetradecanoyl, n-C14:0) [periplasm] => 1,2-Diacyl-sn-glycerol (ditetradecanoyl, n-C14:0) [cytosol]

3. 1,2 diacylglycerol transport via flipping (periplasm to cytoplasm, n-C16:0) (12DGR160tipp)
   1,2-Diacyl-sn-glycerol (dihexadecanoyl, n-C16:0) [periplasm] => 1,2-Diacyl-sn-glycerol (dihexadecanoyl, n-C16:0) [cytosol]

4. 1,2 diacylglycerol transport via flipping (periplasm to cytoplasm, n-C16:1) (12DGR161tipp)
   1,2-Diacyl-sn-glycerol (dihexadec-9-enoyl, n-C16:1) [periplasm] => 1,2-Diacyl-sn-glycerol (dihexadec-9-enoyl, n-C16:1) [cytosol]

5. 1,2 diacylglycerol transport via flipping (periplasm to cytoplasm, n-C18:0) (12DGR180tipp)
   1,2-Diacyl-sn-glycerol (dioctadecanoyl, n-C18:0) [periplasm] => 1,2-Diacyl-sn-glycerol (dioctadecanoyl, n-C18:0) [cytosol]

6. 1,2 diacylglycerol transport via flipping (periplasm to cytoplasm, n-C18:1) (12DGR181tipp)
   1,2-Diacyl-sn-glycerol (dioctadec-11-enoyl, n-C18:1) [periplasm] => 1,2-Diacyl-sn-glycerol (dioctadec-11-enoyl, n-C18:1) [cytosol]

7. 1,3-propanediol transporter (facilitated diffusion, periplasm) (13PPDtpp)
   1,3-Propanediol [periplasm] <=> 1,3-Propanediol [cytosol]

8. 1,4-alpha-D-glucan transport via ABC system (periplasm) (14GLUCANabcpp)
   ATP [cytosol] + H2O [cytosol] + 1,4-alpha-D-glucan [periplasm] => 1,4-alpha-D-glucan [cytosol] + ADP [cytosol] + H+ [cytosol] + Phosphate [cytosol]

9. 2-Acyl-sn-glycero-3-phosphoethanolamine (n-C12:0) transporter via facilitated diffusion (periplasm) (2AGPE120tipp)
   2-Acyl-sn-glycero-3-phosphoethanolamine (n-C12:0) [periplasm] => 2-Acyl-sn-glycero-3-phosphoethanolamine (n-C12:0) [cytosol]

10. 2-Acyl-sn-glycero-3-phosphoethanolamine (n-C14:0) transporter via facilitated diffusion (periplasm) (2AGPE140tipp)
   2-Acyl-sn-glycero-3-phosphoethanolamine (n-C14:0) [periplasm] => 2-Acyl-sn-glycero-3-phosphoethanolamine (n-C14:0) [cytosol]

11. 2-Acyl-sn-glycero-3-phosphoethanolamine (n-C14:1) transporter via facilitated diffusion (periplasm) (2AGPE141tipp)
   2-Acyl-sn-glycero-3-phosphoethanolamine (n-C14:1) [periplasm] => 2-Acyl-sn-glycero-3-phosphoethanolamine (n-C14:1) [cytosol]

12. 2-Acyl-sn-glycero-3-phosphoethanolamine (n-C16:1) transporter via facilitated diffusion (periplasm) (2AGPE161tipp)
   2-Acyl-sn-glycero-3-phosphoethanolamine (n-C16:1) [periplasm] => 2-Acyl-sn-glycero-3-phosphoethanolamine (n-C16:1) [cytosol]

13. 2-Acyl-sn-glycero-3-phosphoethanolamine (n-C18:0) transporter via facilitated diffusion (periplasm) (2AGPE180tipp)
   2-Acyl-sn-glycero-3-phosphoethanolamine (n-C18:0) [periplasm] => 2-Acyl-sn-glycero-3-phosphoethanolamine (n-C18:0) [cytosol]

14. 2-Acyl-sn-glycero-3-phosphoethanolamine (n-C18:1) transporter via facilitated diffusion (periplasm) (2AGPE181tipp)
   2-Acyl-sn-glycero-3-phosphoethanolamine (n-C18:1) [periplasm] => 2-Acyl-sn-glycero-3-phosphoethanolamine (n-C18:1) [cytosol]

15. 2-Acyl-sn-glycero-3-phosphoglycerol (n-C16:0) transporter via facilitated diffusion (periplasm) (2AGPG160tipp)
   2-Acyl-sn-glycero-3-phosphoglycerol (n-C16:0) [periplasm] => 2-Acyl-sn-glycero-3-phosphoglycerol (n-C16:0) [cytosol]

16. Na+/Isovalerate symport (periplasm) (3MBt4pp)
   Sodium [periplasm] + 3-Methylbutanoic acid [periplasm] => Sodium [cytosol] + 3-Methylbutanoic acid [cytosol]

17. 4-hydroxybenzoaldehyde transport in via proton symport  (periplasm) (4HBALDt2pp)
   H+ [periplasm] + 4-Hydroxybenzaldehyde [periplasm] => H+ [cytosol] + 4-Hydroxybenzaldehyde [cytosol]

18. N-Acetyl-D-glucosamine transport via PEP:Pyr PTS  (periplasm) (ACGAptspp)
   Phosphoenolpyruvate [cytosol] + N-Acetyl-D-glucosamine [periplasm] => N-Acetyl-D-glucosamine 6-phosphate [cytosol] + Pyruvate [cytosol]
   Genes: WP_003373177.1 and WP_012425132.1

19. Adenine transport via proton symport (reversible) (periplasm) (ADEt2rpp)
   Adenine [periplasm] + H+ [periplasm] <=> Adenine [cytosol] + H+ [cytosol]
   Genes: WP_012425325.1

20. L-arginine transport via ABC system (periplasm) (ARGabcpp), EC 3.6.3.21
   ATP [cytosol] + H2O [cytosol] + L-Arginine [periplasm] => ADP [cytosol] + L-Arginine [cytosol] + H+ [cytosol] + Phosphate [cytosol]
   Genes: WP_012424762.1 and WP_012425698.1

21. Arginine/agmatine antiport (periplasm) (ARGAGMt7pp)
   Agmatine [cytosol] + L-Arginine [periplasm] <=> L-Arginine [cytosol] + Agmatine [periplasm]
   Genes: WP_012423406.1

22. L-ascorbate transport via PEP:Pyr PTS (periplasm) (ASCBptspp)
   Phosphoenolpyruvate [cytosol] + L-Ascorbate [periplasm] => L-ascorbate-6-phosphate [cytosol] + Pyruvate [cytosol]

23. Butyrate transport via proton symport, reversible (periplasm) (BUTt2rpp)
   Butyrate (n-C4:0) [periplasm] + H+ [periplasm] <=> Butyrate (n-C4:0) [cytosol] + H+ [cytosol]

24. Benzaldehyde transport in via proton symport (periplasm) (BZALt2pp)
   H+ [periplasm] + Benzaldehyde [periplasm] => H+ [cytosol] + Benzaldehyde [cytosol]

25. Calcium transport via ABC system (periplasm) (CA2abcpp), EC 3.6.3.8
   ATP [cytosol] + H2O [cytosol] + Calcium [periplasm] => ADP [cytosol] + Calcium [cytosol] + H+ [cytosol] + Phosphate [cytosol]
   Genes: WP_012423234.1

26. Cellobiose transport via PEPPyr PTS (CELBpts)
   Phosphoenolpyruvate [cytosol] + Cellobiose [extracellular space] => Pyruvate [cytosol] + 6pgg c [cytosol]
   Genes: (WP_003373177.1 and WP_012423995.1 and WP_012425424.1) or (WP_003373177.1 and WP_012422610.1 and WP_012423944.1 and WP_012423995.1 and WP_012425424.1)

27. CO2 transporter via diffusion (periplasm) (CO2tpp)
   CO2 [periplasm] <=> CO2 [cytosol]
   Genes: none (spontaneous)

28. L-cysteine export via facilitated transport (CYStpp)
   L-Cysteine [cytosol] => L-Cysteine [periplasm]
   Genes: WP_012423106.1

29. D-alanine transport in via proton symport (periplasm) (DALAt2pp)
   D-Alanine [periplasm] + H+ [periplasm] => D-Alanine [cytosol] + H+ [cytosol]

30. Ethanol reversible transport via diffusion (periplasm) (ETOHtrpp)
   Ethanol [periplasm] <=> Ethanol [cytosol]
   Genes: none (spontaneous)

31. Fructose-6-phosphate transport via phosphate antiport (periplasm) (F6Pt6_2pp)
   2 Phosphate [cytosol] + D-Fructose 6-phosphate [periplasm] => D-Fructose 6-phosphate [cytosol] + 2 Phosphate [periplasm]
   Genes: WP_012422975.1

32. Formaldehyde transport via diffusion (periplasm) (FALDtpp)
   Formaldehyde [periplasm] <=> Formaldehyde [cytosol]
   Genes: none (spontaneous)

33. Iron (II) transport via ABC system (GTP) (periplasm) (FE2Gabcpp)
   GTP [cytosol] + H2O [cytosol] + Fe2+ [periplasm] => Fe2+ [cytosol] + GDP [cytosol] + H+ [cytosol] + Phosphate [cytosol]
   Genes: WP_012425102.1

34. Iron (III) transport via ABC system (GTP) (periplasm) (FE3Gabcpp)
   GTP [cytosol] + H2O [cytosol] + Fe3+ [periplasm] => Fe3+ [cytosol] + GDP [cytosol] + H+ [cytosol] + Phosphate [cytosol]
   Genes: WP_012425102.1

35. Fructose transport via PEP:Pyr PTS (f6p generating) (periplasm) (FRUpts2pp)
   Phosphoenolpyruvate [cytosol] + D-Fructose [periplasm] => D-Fructose 6-phosphate [cytosol] + Pyruvate [cytosol]
   Genes: WP_003373177.1 and WP_012422962.1 and WP_012423507.1 and WP_012424443.1

36. Sn-glycerol-3-phosphocholine transport via ABC system (periplasm) (G3PCabcpp)
   ATP [cytosol] + H2O [cytosol] + Sn-Glycero-3-phosphocholine [periplasm] => ADP [cytosol] + Sn-Glycero-3-phosphocholine [cytosol] + H+ [cytosol] + Phosphate [cytosol]

37. Sn-glycerol-3-phosphoethanolamine transport via ABC system (periplasm) (G3PIabcpp)
   ATP [cytosol] + H2O [cytosol] + Sn-Glycero-3-phospho-1-inositol [periplasm] => ADP [cytosol] + Sn-Glycero-3-phospho-1-inositol [cytosol] + H+ [cytosol] + Phosphate [cytosol]

38. Sn-glycerol-3-phosphoserine transport via ABC system (periplasm) (G3PSabcpp)
   ATP [cytosol] + H2O [cytosol] + Glycerophosphoserine [periplasm] => ADP [cytosol] + Glycerophosphoserine [cytosol] + H+ [cytosol] + Phosphate [cytosol]

39. Glucose-6-phosphate transport via phosphate antiport (periplasm) (G6Pt6_2pp)
   2 Phosphate [cytosol] + D-Glucose 6-phosphate [periplasm] => D-Glucose 6-phosphate [cytosol] + 2 Phosphate [periplasm]
   Genes: WP_012422975.1

40. D-galactose transport via ABC system (periplasm) (GALabcpp), EC 3.6.3.17
   ATP [cytosol] + H2O [cytosol] + D-Galactose [periplasm] => ADP [cytosol] + D-Galactose [cytosol] + H+ [cytosol] + Phosphate [cytosol]
   Genes: (WP_012422878.1 and WP_012423059.1 and WP_012425870.1) or (WP_012423059.1 and WP_012425865.1 and WP_012425870.1)

41. D-Glucosamine 6-phosphate transport via phosphate antiport (periplasm) (GAM6Pt6_2pp)
   2 Phosphate [cytosol] + D-Glucosamine 6-phosphate [periplasm] => D-Glucosamine 6-phosphate [cytosol] + 2 Phosphate [periplasm]
   Genes: WP_012422975.1

42. D-gluconate transport via proton symport, reversible (periplasm) (GLCNt2rpp)
   D-Gluconate [periplasm] + H+ [periplasm] <=> D-Gluconate [cytosol] + H+ [cytosol]
   Genes: WP_012423296.1 or WP_012424005.1

43. D-glucose transport via PEP:Pyr PTS (periplasm) (GLCptspp)
   Phosphoenolpyruvate [cytosol] + D-Glucose [periplasm] => D-Glucose 6-phosphate [cytosol] + Pyruvate [cytosol]
   Genes: (WP_003373177.1 and WP_012425132.1) or (WP_003373177.1 and WP_012422962.1 and WP_012423507.1 and WP_012424443.1)

44. Glycerol transport via channel (periplasm) (GLYCtpp)
   Glycerol [cytosol] <=> Glycerol [periplasm]
   Genes: none (spontaneous)

45. Guanine transport in via proton symport (periplasm) (GUAt2pp)
   Guanine [periplasm] + H+ [periplasm] => Guanine [cytosol] + H+ [cytosol]
   Genes: WP_041712213.1

46. H2O transport via diffusion (periplasm) (H2Otpp)
   H2O [periplasm] <=> H2O [cytosol]
   Genes: none (spontaneous)

47. L-histidine transport via ABC system (periplasm) (HISabcpp), EC 3.6.3.21
   ATP [cytosol] + H2O [cytosol] + L-Histidine [periplasm] => ADP [cytosol] + H+ [cytosol] + L-Histidine [cytosol] + Phosphate [cytosol]
   Genes: WP_012424762.1 and WP_012425698.1

48. L-histidine reversible transport via proton symport (periplasm) (HISt2rpp)
   H+ [periplasm] + L-Histidine [periplasm] <=> H+ [cytosol] + L-Histidine [cytosol]

49. Hypoxanthine transport in via proton symport (periplasm) (HXANt2pp)
   H+ [periplasm] + Hypoxanthine [periplasm] => H+ [cytosol] + Hypoxanthine [cytosol]
   Genes: WP_041712213.1

50. Na+/myo-inositol symporter (periplasm) (INOSTt4pp)
   Myo-Inositol [periplasm] + Sodium [periplasm] => Myo-Inositol [cytosol] + Sodium [cytosol]
   Genes: WP_012422990.1

51. L-lysine transport via ABC system (periplasm) (LYSabcpp), EC 3.6.3.21
   ATP [cytosol] + H2O [cytosol] + L-Lysine [periplasm] => ADP [cytosol] + H+ [cytosol] + L-Lysine [cytosol] + Phosphate [cytosol]
   Genes: WP_012424762.1 and WP_012425698.1

52. Mannose-6-phosphate transport via phosphate antiport (periplasm) (MAN6Pt6_2pp)
   2 Phosphate [cytosol] + D-Mannose 6-phosphate [periplasm] => D-Mannose 6-phosphate [cytosol] + 2 Phosphate [periplasm]
   Genes: WP_012422975.1

53. Methanol reversible transport via diffusion (periplasm) (MEOHtrpp)
   Methanol [periplasm] <=> Methanol [cytosol]
   Genes: none (spontaneous)

54. Nitrogen exchange, diffusion (periplasm) (N2trpp)
   Nitrogen [periplasm] <=> Nitrogen [cytosol]

55. Phosphatidate transport via ABC system (n-C12:0, periplasm) (PA120abcpp)
   ATP [cytosol] + H2O [cytosol] + 1,2-didodecanoyl-sn-glycerol 3-phosphate [cytosol] => ADP [cytosol] + H+ [cytosol] + Phosphate [cytosol] + 1,2-didodecanoyl-sn-glycerol 3-phosphate [periplasm]
   Genes: WP_012424662.1 or WP_012425453.1

56. Phosphatidate transport via ABC system (n-C14:0, periplasm) (PA140abcpp)
   ATP [cytosol] + H2O [cytosol] + 1,2-ditetradecanoyl-sn-glycerol 3-phosphate [cytosol] => ADP [cytosol] + H+ [cytosol] + Phosphate [cytosol] + 1,2-ditetradecanoyl-sn-glycerol 3-phosphate [periplasm]
   Genes: WP_012424662.1 or WP_012425453.1

57. Phosphatidate transport via ABC system (n-C16:0, periplasm) (PA160abcpp)
   ATP [cytosol] + H2O [cytosol] + 1,2-dihexadecanoyl-sn-glycerol 3-phosphate [cytosol] => ADP [cytosol] + H+ [cytosol] + Phosphate [cytosol] + 1,2-dihexadecanoyl-sn-glycerol 3-phosphate [periplasm]
   Genes: WP_012424662.1 or WP_012425453.1

58. Phosphatidate transport via ABC system (n-C16:1, periplasm) (PA161abcpp)
   ATP [cytosol] + H2O [cytosol] + 1,2-dihexadec-9-enoyl-sn-glycerol 3-phosphate [cytosol] => ADP [cytosol] + H+ [cytosol] + Phosphate [cytosol] + 1,2-dihexadec-9-enoyl-sn-glycerol 3-phosphate [periplasm]
   Genes: WP_012424662.1 or WP_012425453.1

59. Phosphatidate transport via ABC system (n-C18:0, periplasm) (PA180abcpp)
   ATP [cytosol] + H2O [cytosol] + 1,2-dioctadecanoyl-sn-glycerol 3-phosphate [cytosol] => ADP [cytosol] + H+ [cytosol] + Phosphate [cytosol] + 1,2-dioctadecanoyl-sn-glycerol 3-phosphate [periplasm]
   Genes: WP_012424662.1 or WP_012425453.1

60. Phosphatidate transport via ABC system (n-C18:1, periplasm) (PA181abcpp)
   ATP [cytosol] + H2O [cytosol] + 1,2-dioctadec-11-enoyl-sn-glycerol 3-phosphate [cytosol] => ADP [cytosol] + H+ [cytosol] + Phosphate [cytosol] + 1,2-dioctadec-11-enoyl-sn-glycerol 3-phosphate [periplasm]
   Genes: WP_012424662.1 or WP_012425453.1

61. Phosphatidylethanolamine transport via ABC system (n-C12:0, periplasm) (PE120abcpp)
   ATP [cytosol] + H2O [cytosol] + Phosphatidylethanolamine (didodecanoyl, n-C12:0) [cytosol] => ADP [cytosol] + H+ [cytosol] + Phosphate [cytosol] + Phosphatidylethanolamine (didodecanoyl, n-C12:0) [periplasm]
   Genes: WP_012424662.1 or WP_012425453.1 or WP_012425533.1

62. Phosphatidylethanolamine transport via ABC system (n-C14:0, periplasm) (PE140abcpp)
   ATP [cytosol] + H2O [cytosol] + Phosphatidylethanolamine (ditetradecanoyl, n-C14:0) [cytosol] => ADP [cytosol] + H+ [cytosol] + Phosphate [cytosol] + Phosphatidylethanolamine (ditetradecanoyl, n-C14:0) [periplasm]
   Genes: WP_012424662.1 or WP_012425453.1

63. Phosphatidylethanolamine transport via ABC system (n-C14:1, periplasm) (PE141abcpp)
   ATP [cytosol] + H2O [cytosol] + Phosphatidylethanolamine (ditetradec-7-enoyl, n-C14:1) [cytosol] => ADP [cytosol] + H+ [cytosol] + Phosphate [cytosol] + Phosphatidylethanolamine (ditetradec-7-enoyl, n-C14:1) [periplasm]
   Genes: WP_012424662.1 or WP_012425453.1

64. Phosphatidylethanolamine transport via ABC system (n-C16:0, periplasm) (PE160abcpp)
   ATP [cytosol] + H2O [cytosol] + Phosphatidylethanolamine (dihexadecanoyl, n-C16:0) [cytosol] => ADP [cytosol] + H+ [cytosol] + Phosphate [cytosol] + Phosphatidylethanolamine (dihexadecanoyl, n-C16:0) [periplasm]
   Genes: WP_012424662.1 or WP_012425453.1 or WP_012425533.1

65. Phosphatidylethanolamine transport via ABC system (n-C16:1, periplasm) (PE161abcpp)
   ATP [cytosol] + H2O [cytosol] + Phosphatidylethanolamine (dihexadec-9enoyl, n-C16:1) [cytosol] => ADP [cytosol] + H+ [cytosol] + Phosphate [cytosol] + Phosphatidylethanolamine (dihexadec-9enoyl, n-C16:1) [periplasm]
   Genes: WP_012424662.1 or WP_012425453.1 or WP_012425533.1

66. Phosphatidylethanolamine transport via ABC system (n-C18:0, periplasm) (PE180abcpp)
   ATP [cytosol] + H2O [cytosol] + Phosphatidylethanolamine (dioctadecanoyl, n-C18:0) [cytosol] => ADP [cytosol] + H+ [cytosol] + Phosphate [cytosol] + Phosphatidylethanolamine (dioctadecanoyl, n-C18:0) [periplasm]
   Genes: WP_012424662.1 or WP_012425453.1 or WP_012425533.1

67. Phosphatidylethanolamine transport via ABC system (n-C18:1, periplasm) (PE181abcpp)
   ATP [cytosol] + H2O [cytosol] + Phosphatidylethanolamine (dioctadec-11-enoyl, n-C18:1) [cytosol] => ADP [cytosol] + H+ [cytosol] + Phosphate [cytosol] + Phosphatidylethanolamine (dioctadec-11-enoyl, n-C18:1) [periplasm]
   Genes: WP_012424662.1 or WP_012425453.1 or WP_012425533.1

68. Phosphatidylglycerol transport via ABC system (n-C12:0, periplasm) (PG120abcpp)
   ATP [cytosol] + H2O [cytosol] + Phosphatidylglycerol (didodecanoyl, n-C12:0) [cytosol] => ADP [cytosol] + H+ [cytosol] + Phosphate [cytosol] + Phosphatidylglycerol (didodecanoyl, n-C12:0) [periplasm]
   Genes: WP_012424662.1 or WP_012425453.1

69. Phosphatidylglycerol transport via ABC system (n-C14:0, periplasm) (PG140abcpp)
   ATP [cytosol] + H2O [cytosol] + Phosphatidylglycerol (ditetradecanoyl, n-C14:0) [cytosol] => ADP [cytosol] + H+ [cytosol] + Phosphate [cytosol] + Phosphatidylglycerol (ditetradecanoyl, n-C14:0) [periplasm]
   Genes: WP_012424662.1 or WP_012425453.1

70. Phosphatidylglycerol transport via ABC system (n-C16:0, periplasm) (PG160abcpp)
   ATP [cytosol] + H2O [cytosol] + Phosphatidylglycerol (dihexadecanoyl, n-C16:0) [cytosol] => ADP [cytosol] + H+ [cytosol] + Phosphate [cytosol] + Phosphatidylglycerol (dihexadecanoyl, n-C16:0) [periplasm]
   Genes: WP_012424662.1 or WP_012425453.1

71. Phosphatidylglycerol transport via ABC system (n-C16:1, periplasm) (PG161abcpp)
   ATP [cytosol] + H2O [cytosol] + Phosphatidylglycerol (dihexadec-9-enoyl, n-C16:1) [cytosol] => ADP [cytosol] + H+ [cytosol] + Phosphate [cytosol] + Phosphatidylglycerol (dihexadec-9-enoyl, n-C16:1) [periplasm]
   Genes: WP_012424662.1 or WP_012425453.1

72. Phosphatidylglycerol transport via ABC system (n-C18:0, periplasm) (PG180abcpp)
   ATP [cytosol] + H2O [cytosol] + Phosphatidylglycerol (dioctadecanoyl, n-C18:0) [cytosol] => ADP [cytosol] + H+ [cytosol] + Phosphate [cytosol] + Phosphatidylglycerol (dioctadecanoyl, n-C18:0) [periplasm]
   Genes: WP_012424662.1 or WP_012425453.1

73. Phosphatidylglycerol transport via ABC system (n-C18:1, periplasm) (PG181abcpp)
   ATP [cytosol] + H2O [cytosol] + Phosphatidylglycerol (dioctadec-11-enoyl, n-C18:1) [cytosol] => ADP [cytosol] + H+ [cytosol] + Phosphate [cytosol] + Phosphatidylglycerol (dioctadec-11-enoyl, n-C18:1) [periplasm]
   Genes: WP_012424662.1 or WP_012425453.1

74. Phosphatidylglycerophosphate transport via ABC system (n-C12:0, periplasm) (PGP120abcpp)
   ATP [cytosol] + H2O [cytosol] + Phosphatidylglycerophosphate (didodecanoyl, n-C12:0) [cytosol] => ADP [cytosol] + H+ [cytosol] + Phosphate [cytosol] + Phosphatidylglycerophosphate (didodecanoyl, n-C12:0) [periplasm]
   Genes: WP_012424662.1 or WP_012425453.1 or WP_012425533.1

75. Phosphatidylglycerophosphate transport via ABC system (n-C14:0, periplasm) (PGP140abcpp)
   ATP [cytosol] + H2O [cytosol] + Phosphatidylglycerophosphate (ditetradecanoyl, n-C14:0) [cytosol] => ADP [cytosol] + H+ [cytosol] + Phosphate [cytosol] + Phosphatidylglycerophosphate (ditetradecanoyl, n-C14:0) [periplasm]
   Genes: WP_012424662.1 or WP_012425453.1

76. Phosphatidylglycerophosphate transport via ABC system (n-C16:0, periplasm) (PGP160abcpp)
   ATP [cytosol] + H2O [cytosol] + Phosphatidylglycerophosphate (dihexadecanoyl, n-C16:0) [cytosol] => ADP [cytosol] + H+ [cytosol] + Phosphate [cytosol] + Phosphatidylglycerophosphate (dihexadecanoyl, n-C16:0) [periplasm]
   Genes: WP_012424662.1 or WP_012425453.1 or WP_012425533.1

77. Phosphatidylglycerophosphate transport via ABC system (n-C16:1, periplasm) (PGP161abcpp)
   ATP [cytosol] + H2O [cytosol] + Phosphatidylglycerophosphate (dihexadec-9-enoyl, n-C16:1) [cytosol] => ADP [cytosol] + H+ [cytosol] + Phosphate [cytosol] + Phosphatidylglycerophosphate (dihexadec-9-enoyl, n-C16:1) [periplasm]
   Genes: WP_012424662.1 or WP_012425453.1 or WP_012425533.1

78. Phosphatidylglycerophosphate transport via ABC system (n-C18:0, periplasm) (PGP180abcpp)
   ATP [cytosol] + H2O [cytosol] + Phosphatidylglycerophosphate (dioctadecanoyl, n-C18:0) [cytosol] => ADP [cytosol] + H+ [cytosol] + Phosphate [cytosol] + Phosphatidylglycerophosphate (dioctadecanoyl, n-C18:0) [periplasm]
   Genes: WP_012424662.1 or WP_012425453.1 or WP_012425533.1

79. Phosphatidylglycerophosphate transport via ABC system (n-C18:1, periplasm) (PGP181abcpp)
   ATP [cytosol] + H2O [cytosol] + Phosphatidylglycerophosphate (dioctadec-11-enoyl, n-C18:1) [cytosol] => ADP [cytosol] + H+ [cytosol] + Phosphate [cytosol] + Phosphatidylglycerophosphate (dioctadec-11-enoyl, n-C18:1) [periplasm]
   Genes: WP_012424662.1 or WP_012425453.1 or WP_012425533.1

80. Protoheme transport via ABC system (periplasm) (PHEMEabcpp), EC 3.6.3.41
   ATP [cytosol] + H2O [cytosol] + Protoheme [cytosol] => ADP [cytosol] + H+ [cytosol] + Phosphate [cytosol] + Protoheme [periplasm]
   Genes: WP_012423544.1 and WP_012424056.1 and WP_012424982.1

81. Inorganic diphosphatase (one proton translocation) (periplasm) (PPA_1pp), EC 3.6.1.1
   H2O [cytosol] + Diphosphate [cytosol] => 2 Phosphate [cytosol] + H+ [periplasm]
   Genes: WP_012425260.1

82. Na+/Propionate symporter (periplasm) (PPAt4pp)
   Sodium [periplasm] + Propionate (n-C3:0) [periplasm] => Sodium [cytosol] + Propionate (n-C3:0) [cytosol]
   Genes: WP_012423214.1

83. Na+/Proline-L symporter (periplasm) (PROt4pp)
   Sodium [periplasm] + L-Proline [periplasm] => Sodium [cytosol] + L-Proline [cytosol]
   Genes: WP_012423214.1

84. D-ribose transport via ABC system (periplasm) (RIBabcpp), EC 3.6.3.17
   ATP [cytosol] + H2O [cytosol] + D-Ribose [periplasm] => ADP [cytosol] + H+ [cytosol] + Phosphate [cytosol] + D-Ribose [cytosol]
   Genes: WP_012422878.1 and WP_012423447.1 and WP_012423823.1 and WP_012424689.1

85. L-serine via sodium symport (periplasm) (SERt4pp)
   Sodium [periplasm] + L-Serine [periplasm] => Sodium [cytosol] + L-Serine [cytosol]
   Genes: WP_012425639.1

86. Sucrose transport via PEP:Pyr  (periplasm) (SUCptspp)
   Phosphoenolpyruvate [cytosol] + Sucrose [periplasm] => Pyruvate [cytosol] + Sucrose 6-phosphate [cytosol]
   Genes: WP_012425079.1

87. L-threonine  via sodium symport (periplasm) (THRt4pp)
   Sodium [periplasm] + L-Threonine [periplasm] => Sodium [cytosol] + L-Threonine [cytosol]
   Genes: WP_012425639.1

88. Trehalose transport via PEP:Pyr PTS (periplasm) (TREptspp), EC 2.7.1.69
   Phosphoenolpyruvate [cytosol] + Trehalose [periplasm] => Pyruvate [cytosol] + Alpha,alpha'-Trehalose 6-phosphate [cytosol]
   Genes: WP_003373177.1 and WP_012425132.1 and WP_012425517.1

89. UHBZ1t LPAREN pp RPAREN (UHBZ1t_pp)
   H+ [periplasm] + 4-Hydroxybenzoate [periplasm] <=> 4-Hydroxybenzoate [cytosol] + H+ [cytosol]

90. D-arabinose transport via proton symport (periplasm) (DARBt2rpp)
   H+ [periplasm] + D Arabinose [periplasm] => H+ [cytosol] + D Arabinose [cytosol]

91. D-arabinose transport via proton antiport (periplasm) (DARBt3ipp)
   H+ [periplasm] + D Arabinose [cytosol] => H+ [cytosol] + D Arabinose [periplasm]
   Genes: WP_012424935.1